workspaceFinalTests12thSep (franciscozorrilla/Chalmers-iGEM2018): genome-scale metabolic model of an organism or community that the file does not name
File workspaceFinalTests12thSep.mat in the GitHub repository franciscozorrilla/Chalmers-iGEM2018.

The model has 402 reactions, 377 metabolites and 0 genes. Metabolites by compartment: system 377.

Subsystems (reactions, genes):
- Purine and Pyrimidine Biosynthesis: 28, 0
- Pyrimidine metabolism: 18, 0
- Starch and sucrose metabolism: 14, 0
- Tyrosine, Tryptophan, and Phenylalanine Metabolism: 14, 0
- Amino Acid Metabolism: 13, 0
- Glycine, serine and threonine metabolism: 13, 0
- Glycolysis / Gluconeogenesis: 13, 0
- Aminoacyl-tRNA biosynthesis: 12, 0
- Cysteine and methionine metabolism: 12, 0
- Galactose metabolism: 12, 0
- Glycerophospholipid metabolism: 12, 0
- Exchange reaction: 11, 0
- Peptidoglycan biosynthesis: 11, 0
- Purine metabolism: 11, 0
- Citrate cycle (TCA cycle): 10, 0
- Histidine metabolism: 10, 0
- Metabolic pathways: 10, 0
- Arginine and proline metabolism: 9, 0
- Cell Envelope Biosynthesis: 8, 0
- Valine, Leucine, and Isoleucine Metabolism: 8, 0
- Biomass synthesis: 7, 0
- Pyruvate Metabolism: 7, 0
- Riboflavin Metabolism: 7, 0
- Alanine, aspartate and glutamate metabolism: 6, 0
- Butanoate metabolism: 6, 0
- Lysine biosynthesis: 6, 0
- Carbohydrate Metabolism: 5, 0
- Cofactor and Prosthetic Group Biosynthesis: 5, 0
- Phenylalanine, tyrosine and tryptophan biosynthesis: 5, 0
- Valine, leucine and isoleucine biosynthesis: 5, 0
- Transport Reaction: 4, 0
- Amino sugar and nucleotide sugar metabolism: 4, 0
- Citric Acid Cycle: 4, 0
- Fructose and Mannose Metabolism: 4, 0
- Nitrogen Metabolism: 4, 0
- Pentose phosphate pathway: 4, 0
- Fatty acid biosynthesis, elongation: 4, 0
- Glycerolipid Metabolism: 3, 0
- N-acetylglucosaminyldiphosphoundecaprenol: 3, 0
- Nicotinate and nicotinamide metabolism: 3, 0
- Pentose and glucuronate interconversions: 3, 0
- Pentose Phosphate Pathway: 3, 0
- Thiamine Metabolism: 3, 0
- Pantothenate and CoA biosynthesis: 3, 0
- Pyruvate metabolism: 3, 0
- Alanine and Aspartate Metabolism: 2, 0
- Aminosugar Metabolism: 2, 0
- Metabolic Pathways: 2, 0
- Methane metabolism: 2, 0
- Histidine Metabolism: 2, 0
- Nucleotide Metabolism: 2, 0
- Peptidoglycan Metabolism: 2, 0
- Starch and Sucrose Metabolism: 2, 0
- Glycerolipid metabolism: 2, 0
- Alternate Carbon Metabolism: 1, 0
- Arginine and Proline Metabolism: 1, 0
- beta-Alanine metabolism: 1, 0
- Central Metabolism: 1, 0
- Fatty Acid  Biosynthesis: 1, 0
- Fatty Acid Degradation: 1, 0
- Fructose and mannose metabolism: 1, 0
- Glyoxylate Metabolism: 1, 0
- Lipid & Cell Wall Metabolism: 1, 0
- maltose O-acetyltransferase: 1, 0
- N-acetylmuramoyl-L-alanine amidas: 1, 0
- NADH:flavin oxidoreductase: 1, 0
- Other Amino Acid Metabolism: 1, 0
- Oxidative phosphorylation: 1, 0
- Sulfur metabolism: 1, 0
- Threonine and Lysine Metabolism: 1, 0
- Urea Cycle: 1, 0
- Valine, leucine and isoleucine degradation: 1, 0
- Vitamins & Cofactor Biosynthesis: 1, 0
- pseudouridine synthetase activity: 1, 0
- Glyoxylate and dicarboxylate metabolism: 1, 0
- Phenylalanine metabolism: 1, 0
- Glutathione metabolism: 1, 0
- Reactions with no subsystem: 1, 0

Biomass reaction Biomass(Protein): 0.492 L-Alanine + 0.268 L-Arginine + 0.433 L-Asparagine + 0.446 L-Aspartate + 39.94 ATP + 0.048 L-Cysteine + 0.318 L-Glutamine + 0.497 L-Glutamate + 0.462 Glycine + 0.178 L-Histidine + 0.658 L-Isoleucine + 0.699 L-Leucine + 0.576 L-Lysine + 0.202 L-Methionine + 0.343 L-Phenylalanine + 0.246 L-Proline + 0.469 L-Serine + 0.443 L-Threonine + 0.057 L-Tryptophan + 0.298 L-Tyrosine + 0.514 L-Valine => 39.94 ADP + 39.94 Phosphate + Protein

Biomass reaction Biomass(pool): 0.1161 L-Alanine + 0.0288 L-Arginine + 0.5959 L-Aspartate + 0.0008 ATP + 0.0086 L-Glutamine + 0.5256 L-Glutamate + 0.0398 Glycine + 0.0169 L-Histidine + 0.0481 L-Isoleucine + 0.0222 L-Leucine + 0.0405 L-Lysine + 0.0222 L-Methionine + 0.0043 L-Phenylalanine + 0.9947 Phosphate + 0.1293 L-Proline + 0.0756 L-Serine + 0.0156 L-Threonine + 0.0017 L-Tryptophan + 0.0162 L-Valine => Pool